Biosynthesis of amino acids - Borrelia hermsii CC1
KEGG pathway bhi01230
Organism: Borrelia hermsii CC1 (Prokaryotes > Bacteria > Spirochaetota > Borrelia)
Projected from a reference pathway through KEGG orthologs, so not all of it need apply to this organism.
Only part of this genome's gene assignments is listed here.
Class: Pathway map

Glycolysis, core module involving three-carbon compounds (module M00002, complete in this genome)
(1) Glycerone phosphate <=> D-Glyceraldehyde 3-phosphate. D-Glyceraldehyde 3-phosphate <=> Glycerone phosphate (R01015, EC 5.3.1.1). Catalysed by triosephosphate isomerase (TIM): tpiA (L283_00265).
(2) D-Glyceraldehyde 3-phosphate <=> 3-Phospho-D-glyceroyl phosphate. Reaction R01061 or R01063.
(3) 3-Phospho-D-glyceroyl phosphate <=> 3-Phospho-D-glycerate. ATP + 3-Phospho-D-glycerate <=> ADP + 3-Phospho-D-glyceroyl phosphate (R01512, EC 2.7.2.3). Catalysed by phosphoglycerate kinase: pgk (L283_00270).
(4) 3-Phospho-D-glycerate <=> 2-Phospho-D-glycerate. 2-Phospho-D-glycerate <=> 3-Phospho-D-glycerate (R01518, EC 5.4.2.11). Catalysed by 2,3-bisphosphoglycerate-dependent phosphoglycerate mutase: gpmA (L283_03300).
(5) 2-Phospho-D-glycerate <=> Phosphoenolpyruvate. 2-Phospho-D-glycerate <=> Phosphoenolpyruvate + H2O (R00658, EC 4.2.1.11). Catalysed by enolase 1/2/3: eno (L283_01650).
(6) Phosphoenolpyruvate => Pyruvate. Reaction R00200.

Further reactions
  S-Adenosyl-L-homocysteine => S-Ribosyl-L-homocysteine. S-Adenosyl-L-homocysteine + H2O <=> S-Ribosyl-L-homocysteine + Adenine (R00194, EC 3.2.2.9). Catalysed by adenosylhomocysteine nucleosidase: L283_01825.
  Carbamoyl phosphate + L-Ornithine => L-Citrulline. Carbamoyl phosphate + L-Ornithine <=> Orthophosphate + L-Citrulline (R01398, EC 2.1.3.3). Catalysed by ornithine carbamoyltransferase: L283_04260.
  D-Fructose 1,6-bisphosphate <=> D-Glyceraldehyde 3-phosphate. D-Fructose 1,6-bisphosphate <=> Glycerone phosphate + D-Glyceraldehyde 3-phosphate (R01068, EC 4.1.2.13). Catalysed by fructose-bisphosphate aldolase, class II: L283_02200.
  D-Ribose 5-phosphate => 5-Phospho-alpha-D-ribose 1-diphosphate. ATP + D-Ribose 5-phosphate <=> AMP + 5-Phospho-alpha-D-ribose 1-diphosphate (R01049, EC 2.7.6.1). Catalysed by ribose-phosphate pyrophosphokinase: L283_02720.
  Glycine <=> L-Serine. 5,10-Methylenetetrahydrofolate + Glycine + H2O <=> Tetrahydrofolate + L-Serine (R00945, EC 2.1.2.1). Catalysed by glycine hydroxymethyltransferase: glyA (L283_03005).

Modules complete in this genome
  Glycolysis, core module involving three-carbon compounds (M00002)
  PRPP biosynthesis, ribose-5P => PRPP (M00005)
